C_beijerinckii_13821 (DriesClose/Validation-PaRMMoSaHN): S-adenosyl-L-methionine cycle II
Organism: an organism or community that the file does not name
4 reactions and 2 genes.

reaction | equation | compartment | EC | gene rule | PMID
rxn03052_c0: 5-Methyltetrahydropteroyltri-L-glutamate:L-homocysteine S-methyltransferase | Homocysteine + 5-Methyltetrahydropteroyltri-L-glutamate -> L-Methionine + Tetrahydropteroyltri-L-glutamate | cytosol | 2.1.1.14 | - | -
rxn00126_c0: ATP:L-methionine S-adenosyltransferase | H2O + ATP + L-Methionine -> PPi + Phosphate + H+ + S-Adenosyl-L-methionine | cytosol | 2.5.1.6, 2.4.2.13 | EGBHEG_24850 | -
rxn16206_c0: 5-methyltetrahydropteroyltri-L-glutamate:L-selenohomocysteine Se-methyltransferase | 5-Methyltetrahydropteroyltri-L-glutamate + Selenohomocysteine <-> Tetrahydropteroyltri-L-glutamate + Selenomethionine | cytosol | 2.1.1.13 | EGBHEG_16265 | -
rxn03264_c0: ATP:L-selenomethione S-adenosyltransferase | H2O + ATP + Selenomethionine -> PPi + Phosphate + H+ + Se-Adenosylselenomethionine | cytosol | 2.5.1.6, 2.4.2.13 | EGBHEG_24850 | -

Genes: EGBHEG_24850, EGBHEG_16265